Valine, leucine, and isoleucine metabolism in Escherichia coli 10 0833
Subsystem of AGORA2 Escherichia coli 10 0833, a genome-scale metabolic model of Escherichia coli 10 0833, version 2.01. It holds 32 reactions and 35 genes.

reaction | equation | compartment | EC | gene rule | PMID
ACOADH2: acyl-CoA dehydrogenase (Isobutiryl-CoA) | 2 isobutyryl-CoA(4-) + O2 → 2 2-Methylprop-2-enoyl-CoA + 2 Water | cytosol | 1.3.8.1 | BD51_RS23290 | -
ALAM: (2S)-alpha-Leucine 2,3-aminomutase | L-leucine ⇌ (3R)-beta-Leucine | cytosol | - | BD51_RS10730 | -
DHAD1: dihydroxy-acid dehydratase (2,3-dihydroxy-3-methylbutanoate) | (R)-2,3-Dihydroxy-3-methylbutanoate → 3-methyl-2-oxobutanoate + Water | cytosol | 4.2.1.9 | 1005466.3.4904.peg | -
3MOBS: 3-methyl-2-oxobutanoate synthase | 3-Carboxy-3-hydroxy-4-methylpentanoate + Coenzyme A + proton ⇌ 3-methyl-2-oxobutanoate + Acetyl-CoA + Water | cytosol | 2.3.3.13, 4.1.3.12 | 1005466.3.275.peg | -
VALTA: Valine Transaminase | 2-Oxoglutarate + L-valine ⇌ 3-methyl-2-oxobutanoate + L-glutamate | cytosol | 2.6.1.42, 2.6.1.6 | 1005466.3.4903_18.peg | -
VPAMTr: Valine-pyruvate aminotransferase, reversible | Pyruvate + L-valine ⇌ 3-methyl-2-oxobutanoate + L-alanine | cytosol | 2.6.1.66 | 1005466.3.4658.peg | -
ILETA: Isoleucine Transaminase | 2-Oxoglutarate + L-isoleucine ⇌ 3-methyl-2-oxopentanoate + L-glutamate | cytosol | 2.6.1.42 | 1005466.3.4903_18.peg | -
OIVD3: 2-oxoisovalerate dehydrogenase (acylating; 3-methyl-2-oxopentanoate) | 3-methyl-2-oxopentanoate + Coenzyme A + Nicotinamide adenine dinucleotide → 2-methylbutanoyl-CoA(4-) + Carbon dioxide + Nicotinamide adenine dinucleotide - reduced | cytosol | 1.2.1.25 | - | -
ACOAD20: (S)-2-methylbutanoyl-CoA:oxygen 2,3-oxidoreductase | 2 2-methylbutanoyl-CoA(4-) + O2 → 2 2-methylcrotonoyl-CoA(4-) + 2 Water | cytosol | 1.3.8.1 | BD51_RS23290 | -
LEUTA: Leucine Transaminase | 2-Oxoglutarate + L-leucine ⇌ 4-methyl-2-oxopentanoate + L-glutamate | cytosol | 2.6.1.42, 2.6.1.6, 2.6.1.67 | 1005466.3.4903_18.peg | -
OIVD1r: 2-oxoisovalerate dehydrogenase (acylating; 4-methyl-2-oxopentaoate) | 4-methyl-2-oxopentanoate + Coenzyme A + Nicotinamide adenine dinucleotide ⇌ Carbon dioxide + Isovaleryl-CoA + Nicotinamide adenine dinucleotide - reduced | cytosol | 1.2.1.25 | - | -
HIBD: 3 hydroxyisobutyrate dehydrogenase | 3-hydroxy-2-methylpropanoate + Nicotinamide adenine dinucleotide → 2-methyl-3-oxopropanoate + proton + Nicotinamide adenine dinucleotide - reduced | cytosol | 1.1.1.31 | BD51_RS02050 or BD51_RS10380 | -
IPMD2: (2R,3S)-3-methylmalate:NAD+ oxidoreductase | D-erythro-3-Methylmalate + Nicotinamide adenine dinucleotide → 2-Oxobutanoate + Carbon dioxide + Nicotinamide adenine dinucleotide - reduced | cytosol | - | 1005466.3.274.peg | -
ACHBPL: (S)-2-Aceto-2-hydroxybutanoate pyruvate-lyase (carboxylating) | 2-Oxobutanoate + Hydroxy ethyl Thiamin diphosphate ⇌ (S)-2-Aceto-2-hydroxybutanoate + Thiamine diphosphate | cytosol | 2.2.1.6 | 1005466.3.279_6.peg or 1005466.3.280_7.peg or 1005466.3.4810_7.peg or 1005466.3.4811_6.peg or 1005466.3.4901_6.peg or 1005466.3.4902_7.peg | -
2AHBUTI: (S)-2-Aceto-2-hydroxybutanoate isomerase | (S)-2-Aceto-2-hydroxybutanoate ⇌ (R)-3-Hydroxy-3-methyl-2-oxopentanoate | cytosol | 1.1.1.86, 5.4.99.3 | (WP_001301798.1 or BD51_RS02410) or (WP_001301798.1 or BD51_RS02410) | -
23DHMPO: (R)-2,3-Dihydroxy-3-methylpentanoate:NADP+ oxidoreductase | (R)-2,3-Dihydroxy-3-methylpentanoate + Nicotinamide adenine dinucleotide phosphate ⇌ (R)-3-Hydroxy-3-methyl-2-oxopentanoate + proton + Nicotinamide adenine dinucleotide phosphate - reduced | cytosol | 1.1.1.86 | (WP_001301798.1 or BD51_RS02410) or (BD51_RS02410 or WP_001301798.1) | -
KARA2: ketol-acid reductoisomerase (2-Acetolactate) | (S)-2-Aceto-2-hydroxybutanoate + proton + Nicotinamide adenine dinucleotide phosphate - reduced ⇌ (R)-2,3-Dihydroxy-3-methylpentanoate + Nicotinamide adenine dinucleotide phosphate | cytosol | 1.1.1.86 | 1005466.3.4907.peg | -
DHAD2: Dihydroxy-acid dehydratase (2,3-dihydroxy-3-methylpentanoate) | (R)-2,3-Dihydroxy-3-methylpentanoate → 3-methyl-2-oxopentanoate + Water | cytosol | 4.2.1.9 | 1005466.3.4904.peg | -
ACLS_a: pyruvatethiamin diphosphate acetaldehydetransferase | proton + Pyruvate + Thiamine diphosphate → Carbon dioxide + Hydroxy ethyl Thiamin diphosphate | cytosol | 2.2.1.6 | ((BD51_RS24150 or BD51_RS02440 or BD51_RS02870) and (BD51_RS02875 or BD51_RS24145 or BD51_RS02435 or WP_001301948.1)) or (WP_000003820.1 or BD51_RS23980) or (WP_000168421.1 or WP_000751612.1) | -
ACLS_b: 2-Acetolactate pyruvate-lyase (carboxylating) | (S)-2-Acetolactate + Thiamine diphosphate ⇌ Hydroxy ethyl Thiamin diphosphate + Pyruvate | cytosol | 2.2.1.6 | 1005466.3.279_6.peg or 1005466.3.280_7.peg or 1005466.3.4810_7.peg or 1005466.3.4811_6.peg or 1005466.3.4901_6.peg or 1005466.3.4902_7.peg | -
ACLS: acetolactate synthase | proton + 2 Pyruvate → (S)-2-Acetolactate + Carbon dioxide | cytosol | 2.2.1.6 | WP_000751612.1 or WP_000168421.1 | -
ALACI: (S)-2-Acetolactate isomerase | (S)-2-Acetolactate ⇌ 2-Oxo-3-hydroxyisovalerate | cytosol | 5.4.99.3, 1.1.1.86 | 1005466.3.4907.peg | -
KARA3: ketol-acid reductoisomerase (2,3-dihydroxy-3-methylbutanoate) | (R)-2,3-Dihydroxy-3-methylbutanoate + Nicotinamide adenine dinucleotide phosphate ⇌ 2-Oxo-3-hydroxyisovalerate + proton + Nicotinamide adenine dinucleotide phosphate - reduced | cytosol | 1.1.1.86 | 1005466.3.4907.peg | -
KARA1: ketol-acid reductoisomerase (2,3-dihydroxy-3-methylbutanoate) | (R)-2,3-Dihydroxy-3-methylbutanoate + Nicotinamide adenine dinucleotide phosphate ⇌ (S)-2-Acetolactate + proton + Nicotinamide adenine dinucleotide phosphate - reduced | cytosol | 1.1.1.86 | 1005466.3.4907.peg | -
LPAMS: Lipoamide synthase | S-Acetyldihydrolipoamide + Thiamine diphosphate → Hydroxy ethyl Thiamin diphosphate + lipoamide | cytosol | 1.2.4.1 | WP_000003820.1 or BD51_RS23980 | -
IPMDr: 3-isopropylmalate dehydrogenase (EC 1.1.1.85) | 3-Carboxy-2-hydroxy-4-methylpentanoate + Nicotinamide adenine dinucleotide ⇌ 3-Carboxy-4-methyl-2-oxopentanoate + proton + Nicotinamide adenine dinucleotide - reduced | cytosol | 1.1.1.85 | 1005466.3.274.peg | -
OMCDC: 2-Oxo-4-methyl-3-carboxypentanoate decarboxylation | 3-Carboxy-4-methyl-2-oxopentanoate + proton → 4-methyl-2-oxopentanoate + Carbon dioxide | cytosol | 1.1.1.85 | - | -
IPPMIa: 3-isopropylmalate dehydratase | 3-Carboxy-2-hydroxy-4-methylpentanoate ⇌ 2-Isopropylmaleate + Water | cytosol | 4.2.1.33 | 1005466.3.272_16.peg or 1005466.3.273_15.peg | -
IPPMIb: 2-isopropylmalate hydratase | 2-Isopropylmaleate + Water ⇌ 3-Carboxy-3-hydroxy-4-methylpentanoate | cytosol | 4.2.1.33 | 1005466.3.272_16.peg or 1005466.3.273_15.peg | -
MACCOAT: 2-Methylacetyl-CoA thiolase | 2-methylacetoacetyl-CoA(4-) + Coenzyme A → Acetyl-CoA + Propanoyl-CoA | cytosol | 2.3.1.16 | BD51_RS10375 or BD51_RS02055 | -
MMCD: Methylmalonyl Coenzyme A Decarboxylase | proton + (S)-methylmalonyl-CoA(5-) → Carbon dioxide + Propanoyl-CoA | cytosol | 4.1.1.9 | BD51_RS07005 or WP_000122080.1 | -
MMCOAHL: (2R,3S)-2-methylmalyl-CoA hydro-lyase (2-methylfumaryl-CoA-forming) | L-erythro-3-Methylmalyl-CoA ⇌ Water + proton + Mesaconyl-CoA | cytosol | - | BD51_RS02050 or BD51_RS10380 | -